Treponema_bryantii_NK4A124_[TrebryNK4A124_FD] (thh32/MiMiC2): L-valine biosynthesis
Organism: Treponema bryantii NK4A124
4 reactions and 1 gene.

reaction | equation | compartment | EC | gene rule | PMID
rxn00898_c0: 2,3-Dihydroxy-3-methylbutanoate hydro-lyase | 2,3-Dihydroxy-isovalerate => H2O + 3-Methyl-2-oxobutanoate | cytosol | 4.2.1.9 | scaffold00002_117372_119057 | -
rxn03437_c0: (R)-2,3-Dihydroxy-3-methylpentanoate hydro-lyase | 2,3-Dihydroxy-3-methylvalerate => H2O + 3MOP | cytosol | 4.2.1.9 | scaffold00002_117372_119057 | -
rxn09889_c0: dihydroxy-acid dehydratase (2,3-dihydroxy-3-methylpentanoate) | 2,3-Dihydroxy-3-methylvalerate => H2O + (R)-2-Oxo-3-methylpentanoate | cytosol | 4.2.1.9 | scaffold00002_117372_119057 | -
rxn15467_c0: (R)-2,3-Dihydroxy-3-methylbutanoate hydro-lyase | (2R)-2,3-dihydroxy-3-methylbutanoate => H2O + 3-Methyl-2-oxobutanoate | cytosol | 4.2.1.9 | scaffold00002_117372_119057 | -